Cysteine and methionine metabolism in Helicobacter pylori BM012A
Subsystem of 1407462.3 (emmamglass/Bacterial_Pathogens_GENRE_Database), a genome-scale metabolic model of Helicobacter pylori BM012A. It holds 18 reactions and 27 genes.
The model file names no subsystems; reactions are grouped by the subsystem or pathway that their identifiers have in BiGG, VMH, KEGG or MetaCyc, so a group may be only a fragment of its pathway.
The model names genes by KEGG entries, such as aae:aq_2114. These are probably homologs, not this organism's own genes.

1. 5-Methylthio-5-deoxy-D-ribose-1-phosphate ketol-isomerase, EC 5.3.1.23
   methylthioribose-1-phosphate <=> methylthioribulose-1-phosphate  (cytosol)
   Genes: aae:aq_2114

2. L-Cystine L-Cysteine-Lyase (Deaminating), EC 4.4.1.1, 4.4.1.8
   L-Cystine + H2O <=> Thiocysteine + NH3 + Pyruvate  (cytosol)
   Genes: heb:U063_0449

3. Beta-cystathionase, EC 4.4.1.8
   (2R)-2-azaniumyl-4-{[(2R)-2-azaniumyl-2-carboxylatoethyl]sulfanyl}butanoate + H2O => NH3 + Pyruvate + Homocysteine  (cytosol)
   Genes: heb:U063_0449

4. 5-Methyltetrahydrofolate:L-homocysteine S-methyltransferase, EC 2.1.1.13
   5-Methyltetrahydrofolate + Homocysteine <=> L-Methionine + Tetrahydrofolate  (cytosol)
   Genes: daa:AKL17_2636

5. Methionine Adenosyltransferase, EC 2.5.1.6
   H2O + ATP + L-Methionine => Phosphate + PPi + S-Adenosyl-L-methionine + H+  (cytosol)
   Genes: heb:U063_0537

6. DNA (cytosine-5-)-methyltransferase, EC 2.1.1.37
   DNA cytosine + S-Adenosyl-L-methionine <=> S-Adenosyl-homocysteine + DNA 5-methylcytosine + H+  (cytosol)
   Genes: sgq:SGLAD_v1c04160 or gle:CJD39_08640 or aarg:Aargi30884_20100 or leq:BCB68_09495 or mbh:MMB_0688 or mani:DP067_03585 or hez:U064_1442 or hac:Hac_0360 or hpp:HPP12_0048 or heb:U063_0051 or hca:HPPC18_00245 or ank:AnaeK_3948 or heb:U063_1189 or heb:U063_0369 or hcn:HPB14_00245 or hpn:HPIN_07615

7. S-Adenosyl-L-homocysteine homocysteinylribohydrolase, EC 3.2.2.9
   H2O + S-Adenosyl-homocysteine <=> S-Ribosylhomocysteine + Adenine  (cytosol)
   Genes: heb:U063_0432

8. 5'-methylthioadenosine nucleosidase, EC 3.2.2.16, 3.2.2.9
   H2O + 5-Methylthioadenosine <=> 5-Methylthio-D-ribose + Adenine  (cytosol)
   Genes: heb:U063_0432

9. S-(5-deoxy-D-ribos-5-yl)-L-homocysteine homocysteine-lyase[(4S)-4,5-dihydroxypentan-2,3-dione-forming], EC 4.4.1.21
   S-Ribosylhomocysteine => N-(3-Oxododecanoyl)homoserine lactone + Homocysteine  (cytosol)
   Genes: heb:U063_0448

10. L-Serine hydro-lyase (deaminating), EC 4.3.1.17
   L-Serine <=> Dehydroalanine + H2O  (cytosol)
   Genes: heb:U063_0471

11. Serine Acetyltransferase, EC 2.3.1.30
   Acetyl-CoA + L-Serine <=> O-Acetyl-L-serine + CoA  (cytosol)
   Genes: heb:U063_0136

12. Cysteine Synthase, EC 2.5.1.47, 2.5.1.65
   H2S + O-Acetyl-L-serine => Acetate + L-Cysteine  (cytosol)
   Genes: heb:U063_0450

13. L-Cysteine Hydrogen-Sulfide-Lyase (Deaminating; Pyruvate-Forming), EC 4.1.99.1, 4.4.1.1, 4.4.1.28
   L-Cysteine + H2O => H2S + NH3 + Pyruvate + H+  (cytosol)
   Genes: heb:U063_0449

14. CGT, EC 2.6.1.1, 2.6.1.3
   Mercaptopyruvate + L-Glutamate <=> 2-Oxoglutarate + L-Cysteine  (cytosol)
   Genes: heb:U063_0977

15. L-Cysteate:2-oxoglutarate aminotransferase, EC 2.6.1.1
   L-Cysteate + 2-Oxoglutarate <=> 3-Sulfopyruvate + L-Glutamate  (cytosol)
   Genes: heb:U063_0977

16. 3-Sulfino-L-Alanine:2-Oxoglutarate Aminotransferase, EC 2.6.1.1
   3-Sulfinoalanine + 2-Oxoglutarate <=> 3-Sulfinopyruvate + L-Glutamate  (cytosol)
   Genes: heb:U063_0977

17. Putrescine Aminopropyltransferase, EC 2.5.1.16
   Putrescine + S-Adenosylmethioninamine <=> Spermidine + H+ + 5-Methylthioadenosine  (cytosol)
   Genes: heb:U063_1136

18. S-Adenosylmethioninamine:Spermidine 3-Aminopropyltransferase, EC 2.5.1.16, 2.5.1.22
   Spermine + H+ + 5-Methylthioadenosine <=> Spermidine + S-Adenosylmethioninamine  (cytosol)
   Genes: heb:U063_1136

Genes: sgq:SGLAD_v1c04160, gle:CJD39_08640, aarg:Aargi30884_20100, leq:BCB68_09495, mbh:MMB_0688, mani:DP067_03585, hez:U064_1442, hac:Hac_0360, hpp:HPP12_0048, heb:U063_0051, hca:HPPC18_00245, ank:AnaeK_3948, heb:U063_1189, heb:U063_0369, hcn:HPB14_00245, hpn:HPIN_07615, heb:U063_0448, aae:aq_2114, heb:U063_0449, heb:U063_0432, heb:U063_0471, heb:U063_0977, heb:U063_0537, heb:U063_1136, heb:U063_0136, daa:AKL17_2636, heb:U063_0450